1263760.3 (emmamglass/PATHGENN): Reactions with no subsystem
Organism: Mycoplasmoides pneumoniae 85138
64 reactions and 20 genes.
Gene identifiers with a prefix, such as mpn:MPN060, appear to be sequence matches in KEGG and can belong to other species.

- Selenomethionine + H2O + ATP ⇌ Se-Adenosylselenomethionine + Phosphate + PPi + H+ in the cytosol. Atp:L-Selenomethione S-Adenosyltransferase (EC 2.5.1.6), encoded by mpn:MPN060.
- Dihydrolipoamide + NAD ⇌ Lipoamide + NADH + H+ in the cytosol. Dihydrolipoamide Dehydrogenase (EC 1.8.1.4), encoded by mpn:MPN390.
- Pyruvate + H+ + Lipoamide → CO2 + S-Acetyldihydrolipoamide in the cytosol. PYRUVATEDECARB-RXN (EC 1.2.4.1), encoded by mpn:MPN392 or mpn:MPN393.
- Monocarboxylic acid amide + H2O ⇌ Carboxylic acid + NH3 in the cytosol. Monocarboxylic acid amide amidohydrolase (EC 3.5.1.4), encoded by lagg:B0E33_10030.
- UDP-L-arabinofuranose ⇌ UDP-L-arabinose in the cytosol. Os03g0599800 protein (EC 5.4.99.30), encoded by mpn:MPN278.
- Adenylylselenate + ATP ⇌ 3'-Phosphoadenylylselenate + ADP + H+ in the cytosol. ATP:adenylylsulfate 3'-phosphotransferase (EC 2.7.1.25), encoded by ppse:BN5_3491 or noa:BKM31_10935 or alus:STSP2_01044 or bsym:CIT39_26695.
- tRNA uridine + C15812 + ATP ⇌ tRNA containing s2U + C15811 + PPi + AMP in the cytosol. [enzyme]-S-sulfanylcysteine:tRNA-uridine sulfurtransferase(ATP-hydrolysing) (EC 2.8.1.4), encoded by mpn:MPN422.
- Purine + Ribose 1-phosphate → Nebularine + Phosphate in the cytosol. Purine-Nucleoside:Phosphate Ribosyltransferase (EC 2.4.2.1), encoded by mpn:MPN062.
- Adenosine 3-5-bisphosphate + H2O → Phosphate + AMP in the cytosol. 3'(2'),5'-BISPHOSPHATE-NUCLEOTIDASE-RXN (EC 3.1.3.7), encoded by mpn:MPN549 or dat:HRM2_10850 or mpn:MPN140.
- dTDPglucose ⇌ dTDP-galactose in the cytosol. dTDPglucose 4-epimerase (EC 5.1.3.2), encoded by mpn:MPN257.
- Vitamin K + NADH + H+ ⇌ Reduced Vitamin K + NAD in the cytosol. NADH:(quinone-acceptor) oxidoreductase (EC 1.6.5.2), encoded by smd:Smed_3499.
- NADH + H+ + Oxidized glutathione ⇌ NAD + 2 GSH in the cytosol. glutathione-disulfide reductase (EC 1.8.1.7), encoded by cat:CA2559_02575.
- D-Glucuronyl-N-acetyl-1,3-beta-D-galactosaminylproteoglycan + UDP-N-acetyl-D-galactosamine ⇌ N-Acetyl-beta-D-galactosaminyl-1,4-beta-D-glucuronyl-N-acetyl-1,3- beta-D-galactosaminylproteoglycan + UDP in the cytosol. Udp-N-Acetyl-D-Galactosamine:D-Glucuronyl-N-Acetyl-1,3-Beta-D-Galactosaminylproteoglycan Beta-1,4-N-Acetylgalactosaminyltransferase (EC 2.4.1.175), encoded by pmu:PM0775.
- N-Acetyl-beta-D-galactosaminyl-(1->4)-beta-D- glucuronosylproteoglycan + UDPglucuronate ⇌ beta-D-Glucuronosyl-(1->3)-N-acetyl-beta-D-galactosaminyl-(1->4)- beta-D-glucuronosylproteoglycan + UDP in the cytosol. Alpha-D-Glucuronate:N-Acetyl-Beta-D-Galactosaminyl-(1->4)-Beta-D-Glucuronosyl-Proteoglycan 3-Beta-Glucuronosyltransferase (EC 2.4.1.226), encoded by pmu:PM0775.
- O2 + ABEE + NADH-P-OR-NOP + 2 H+ ⇌ p-Aminophenol + NAD(P)+ + H2O + CO2 in the cytosol. 4-Aminobenzoate Hydroxylase (EC 1.14.13.27), no gene assigned.
- 2 NO + 2 O2 + NADH-P-OR-NOP ⇌ H+ + 2 Nitrate + NAD(P)+ in the cytosol. Nitric Oxide,Nad(P)H:Oxygen Oxidoreductase (EC 1.14.12.17), no gene assigned.
- strcoa + 1-octadecanoyl-sn-glycerol 3-phosphate + H+ ⇌ 1,2-dioctadecanoyl-sn-glycerol 3-phosphate + CoA in the cytosol. stearoyl-1-acylglycerol-3-phosphate O-acyltransferase (EC 2.3.1.51), no gene assigned.
- cardiolipin tetraoctadecanoyl + H2O ⇌ Phosphatidylglycerol dioctadecanoyl + 1,2-dioctadecanoyl-sn-glycerol 3-phosphate in the cytosol. cardiolipin hydrolase (periplasm, n-C18:0), no gene assigned.
- 2 Phosphatidylglycerol dioctadecanoyl ⇌ Glycerol + cardiolipin tetraoctadecanoyl in the cytosol. cardiolipin synthase (periplasmic, n-C18:0), no gene assigned.
- 0.005 Phosphatidylglycerophosphate ditetradecanoyl + 0.005 Phosphatidylglycerophosphate dihexadecanoyl + 0.005 Phosphatidylglycerol dioctadecanoyl + 0.005 Diglucosyl-1,2 dipalmitoylglycerol + 0.005 Diglucosyl-1,2 dimyristoylglycerol + 0.005 Monoglucosyl-1,2 dipalmitoylglycerol + 0.005 Monoglucosyl-1,2 dimyristoylglycerol → Lipid in the cytosol. Lipid composition, no gene assigned.
- 0.4 Protein biosynthesis + 0.15 RNA transcription + 0.05 DNA replication + 0.05 Lipid + 0.2 Cofactor Pool + 20 H2O + 20 ATP → Biomass + 20 ADP + 20 Phosphate in the cytosol. Biomass Reaction, no gene assigned.
- Myristoyl-CoA + Glycerol-3-phosphate ⇌ 1-tetradecanoyl-sn-glycerol 3-phosphate + CoA in the cytosol. myristoyl-glycerol-3-phosphate O-acyltransferase (EC 2.3.1.15), no gene assigned.
- H+ + Myristoyl-CoA + 1-tetradecanoyl-sn-glycerol 3-phosphate ⇌ CoA + 1,2-ditetradecanoyl-sn-glycerol 3-phosphate in the cytosol. myristoyl-1-acylglycerol-3-phosphate O-acyltransferase (EC 2.3.1.51), no gene assigned.
- 1,2-ditetradecanoyl-sn-glycerol 3-phosphate + CTP ⇌ CDP-1,2-ditetradecanoylglycerol + PPi + H+ in the cytosol. CDP-diacylglycerol synthetase (n-C14:0) (EC 2.7.7.41), no gene assigned.
- Glycerol-3-phosphate + CDP-1,2-ditetradecanoylglycerol ⇌ Phosphatidylglycerophosphate ditetradecanoyl + CMP in the cytosol. Phosphatidylglycerol synthase (n-C14:0) (EC 2.7.8.5), no gene assigned.
- 1,2-Diacyl-sn-glycerol ditetradecanoyl + ATP ⇌ ADP + 1,2-ditetradecanoyl-sn-glycerol 3-phosphate in the cytosol. diacylglycerol kinase (n-C14:0) (EC 2.7.1.107), no gene assigned.
- 3 H2O + 3 NADPH + Selenide ⇌ 3 NADP + 10 H+ + Selenite in the cytosol. Hydrogen selenide:NADP+ oxidoreductase (EC 1.8.1.2), no gene assigned.
- 3 H2O + Selenide + 6 Oxidizedferredoxin ⇌ 7 H+ + Selenite + 6 Reducedferredoxin in the cytosol. Hydrogen-sulfide:ferredoxin oxidoreductase (EC 1.8.7.1), no gene assigned.
- 7 Reducedferredoxin + 10 2-Oxoglutarate + 10 L-Glutamine + 20 H+ ⇌ 7 Oxidizedferredoxin + 20 L-Glutamate in the cytosol. L Glutamate Ferredoxin Oxidoreductase Transaminating, no gene assigned.
- 0.5 L-Asparagine + 0.5 L-Lysine + 0.5 L-Alanine + 0.25 L-Arginine + 0.5 L-Aspartate + 0.05 L-Cysteine + 0.25 L-Glutamine + 0.5 L-Glutamate + 0.5 Glycine + 0.05 L-Histidine + 0.5 L-Isoleucine + 0.5 L-Leucine + 0.25 L-Methionine + 0.5 L-Phenylalanine + 0.25 L-Proline + 0.5 L-Serine + 0.5 L-Threonine + 0.05 L-Tryptophan + 0.25 L-Tyrosine + 0.5 L-Valine + H2O + 20 ATP → Protein biosynthesis + 20 ADP + 20 Phosphate in the cytosol. Protein biosynthesis, no gene assigned.
- 1,2-Diacyl-sn-glycerol dihexadecanoyl + ATP ⇌ 1,2-dihexadecanoyl-sn-glycerol 3-phosphate + ADP in the cytosol. diacylglycerol kinase (n-C16:0) (EC 2.7.1.107), no gene assigned.
- Palmitoyl-CoA + 1-hexadecanoyl-sn-glycerol 3-phosphate ⇌ CoA + 1,2-dihexadecanoyl-sn-glycerol 3-phosphate in the cytosol. palmitoyl-1-acylglycerol-3-phosphate O-acyltransferase (EC 2.3.1.51), no gene assigned.
- CDP-1,2-dihexadecanoylglycerol + H2O ⇌ CMP + H+ + 1,2-dihexadecanoyl-sn-glycerol 3-phosphate in the cytosol. CDP-Diacylglycerol pyrophostatase (n-C16:0) (EC 3.6.1.26), no gene assigned.
- CDP-1,2-dihexadecanoylglycerol + Glycerol-3-phosphate ⇌ Phosphatidylglycerophosphate dihexadecanoyl + CMP in the cytosol. Phosphatidylglycerol synthase (n-C16:0) (EC 2.7.8.5), no gene assigned.
- Palmitoyl-CoA + H+ + Glycerol-3-phosphate ⇌ 1-hexadecanoyl-sn-glycerol 3-phosphate + CoA in the cytosol. Glycerol-3-Phosphate: Acyl-Coa Acyltransferase (16:0) (EC 2.3.1.15), no gene assigned.
- 40 H2O + 40 ATP + N2 + 12 Reduced-ferredoxins ⇌ 3 H2 + 40 ADP + 40 Phosphate + 2 NH3 + 26 H+ + 12 Oxidized-ferredoxins in the cytosol. rxn41598_c (EC 1.18.6.2), no gene assigned.
- dATP + 0.5 dCTP + TTP + 0.5 dGTP + 4 ATP + H2O → DNA replication + 4 ADP + 4 Phosphate + PPi in the cytosol. DNA replication, no gene assigned.
- 2-Oxobutyrate + 2-Hydroxyethyl-ThPP ⇌ 2-Aceto-2-hydroxybutanoate + TPP in the cytosol. (S)-2-Aceto-2-hydroxybutanoate pyruvate-lyase (carboxylating) (EC 2.2.1.6), no gene assigned.
- 2-Aceto-2-hydroxybutanoate + NADPH + H+ ⇌ H2O + NADP + 3MOP in the cytosol. Lumped Isoleucine Synthesis (EC 1.1.1.86, 4.2.1.9), no gene assigned.
- 3MOP + L-Tyrosine ⇌ L-Isoleucine + p-hydroxyphenylpyruvate in the cytosol. Aminotransferase, no gene assigned.
- NADPH + O2 + 2 H+ + strcoa ⇌ 2 H2O + NADP + Octadecenoyl-CoA in the cytosol. stearoyl-CoA desaturase (n-C18:0CoA -> n-C18:1CoA), no gene assigned.
- Octadecenoyl-CoA + 8 H2O + 8 NAD + NADPH + 8 O2 + 8 CoA ⇌ 8 H2O2 + 8 NADH + NADP + 9 Acetyl-CoA + 8 H+ in the cytosol. Fatty acid oxidation (double bond on even num. carbon), peroxisomal, no gene assigned.
- Carnitine + Acetyl-CoA ⇌ O-Acetylcarnitine + CoA in the cytosol. Carnitine O-Acetyltransferase (EC 2.3.1.7), encoded by mpn:MPN114.
- 0.005 BIOT + 0.005 PAN + 0.005 Pyridoxol + 0.005 Mg + 0.005 Ca2+ + 0.005 Fe2+ + 0.005 K+ + 0.005 Cl- + 0.005 Folate + 0.005 Nicotinamide + 0.005 ABEE + 0.005 Riboflavin + 0.005 Thiamin + 0.005 Co2+ + 0.005 Mn2+ + 0.005 Na+ + 0.005 Acetyl-CoA + 0.0005 CoA + 0.0005 FAD + 0.005 NAD + 0.005 NADH + 0.005 NADP + 0.005 NADPH + 0.005 ATP + 0.005 ADP + 0.5 Phosphate + 0.005 PPi + 0.005 GTP + 0.005 GDP → Cofactor Pool in the cytosol. Cofactor Pool, no gene assigned.
- Tetradecenoyl-CoA + 6 H2O + 6 NAD + NADPH + 6 O2 + 6 CoA ⇌ 6 NADH + NADP + 7 Acetyl-CoA + 6 H2O2 + 6 H+ in the cytosol. fatty acid oxidation (double bonds on even num. carbon), peroxisomal, no gene assigned.
- Hexadecenoyl-CoA + 7 H2O + 7 NAD + NADPH + 7 O2 + 7 CoA ⇌ 7 NADH + NADP + 8 Acetyl-CoA + 7 H2O2 + 7 H+ in the cytosol. Fatty acid oxidation (double bond on even num. carbon), peroxisomal, no gene assigned.
- 8 H2O + ATP + 8 NAD + 9 CoA + 7 FAD + octadecenoate ⇌ 8 NADH + PPi + AMP + 9 Acetyl-CoA + 9 H+ + 7 FADH2 in the cytosol. Fatty acid oxidation (octadecenoate), no gene assigned.
- octadecenoate + ATP + CoA ⇌ PPi + AMP + Octadecenoyl-CoA in the cytosol. fatty-acid--CoA ligase (octadecenoate), no gene assigned.
- NADPH + O2 + 2 H+ + Palmitoyl-CoA ⇌ 2 H2O + NADP + Hexadecenoyl-CoA in the cytosol. Palmitoyl-CoA desaturase (n-C16:0CoA -> n-C16:1CoA), no gene assigned.
- Homocitrate ⇌ Homoisocitrate in the cytosol. (R)-2-hydroxybutane-1,2,4-tricarboxylate hydro-lyase [(1R,2S)-1-hydroxybutane-1,2,4-tricarboxylate-forming] (EC 4.2.1.114), no gene assigned.
- UDP-glucose + 1,2-Diacyl-sn-glycerol dihexadecanoyl ⇌ UDP + Monoglucosyl-1,2 dipalmitoylglycerol in the cytosol. palmitoyl-UDP-glucosyltransferase (monoglucosyl), no gene assigned.
- Monoglucosyl-1,2 dipalmitoylglycerol + UDP-glucose ⇌ Diglucosyl-1,2 dipalmitoylglycerol + UDP in the cytosol. palmitoyl-UDP-glucosyltransferase (diglucosyl), no gene assigned.
- 2 K+ [extracellular] + H2O [extracellular] + ATP [cytosol] + 3 Na+ [extracellular] ⇌ ADP [cytosol] + Phosphate [cytosol] + H+ [cytosol] + 2 K+ [cytosol] + 3 Na+ [cytosol]. Sodium Pump (EC 3.6.3.9, 7.2.2.l), no gene assigned.
- ADP + GTP + H+ ⇌ H2O + Phosphate + AppppA in the cytosol. 5',5'''-P-1,P-4-tetraphosphate phosphorylase, no gene assigned.
- 5-Methyltetrahydrofolate + H2O → 4 H+ + 10-Formyltetrahydrofolate in the cytosol. Methenyltetrahydrofolate cyclohydrolase (EC 3.5.4.9), no gene assigned.
- 0.5 CTP + 0.5 UTP + 2 ATP + 0.5 GTP + H2O → RNA transcription + 2 ADP + 2 Phosphate + PPi in the cytosol. RNA transcription, no gene assigned.
- ProtoporphyrinogenIX ⇌ 6 H+ + Protoporphyrin in the cytosol. protoporphyrinogen oxidase anaerobic, no gene assigned.
- 3 H2O + NADP + H2S ⇌ Sulfite + NADPH + 5 H+ in the cytosol. Hydrogen Sulfide Nadp Oxidoreductase, no gene assigned.
- APS + trdrd ⇌ AMP + H+ + Sulfite + trdox in the cytosol. Amp,Sulfite:Thioredoxin-Disulfide Oxidoreductase(Adenosine-5'-Phosphosulfate-Forming) (EC 1.8.4.10), no gene assigned.
- 2 O2 + H2S → Sulfate + H+ in the cytosol. Hydrogen sulfide oxidation, no gene assigned.
- UDP-glucose + 1,2-Diacyl-sn-glycerol ditetradecanoyl ⇌ UDP + Monoglucosyl-1,2 dimyristoylglycerol in the cytosol. myristoyl-UDP-glucosyltransferase (monoglucosyl), no gene assigned.
- Monoglucosyl-1,2 dimyristoylglycerol + UDP-glucose ⇌ Diglucosyl-1,2 dimyristoylglycerol + UDP in the cytosol. myristoyl-UDP-glucosyltransferase (diglucosyl), no gene assigned.
- NADPH + O2 + 2 H+ + Myristoyl-CoA ⇌ 2 H2O + NADP + Tetradecenoyl-CoA in the cytosol. Myristicoyl-CoA desaturase (n-C14:0CoA -> n-C14:1CoA), no gene assigned.
- 4 O2 + 2 L-Arginine + 4 H+ + 3 Reduced-flavodoxins ⇌ 4 H2O + 2 Citrulline + 2 NO + 3 Oxidized-flavodoxins in the cytosol. rxn40643_c (EC 1.14.14.47), no gene assigned.